Prokaryote_Universal (emmamglass/reconstructor): Fatty Acid Degradation
Organism: an organism or community that the file does not name
36 reactions.
The model file names no subsystems; reactions are grouped by the subsystem or pathway that their identifiers have in BiGG, VMH, KEGG or MetaCyc, so a group may be only a fragment of its pathway.

reaction | equation | compartment | EC | gene rule | PMID
Acetyl-CoA:acetyl-CoA C-acetyltransferase | 2 Acetyl-CoA ⇌ CoA + Acetoacetyl-CoA | cytosol | 2.3.1.9 | - | -
(S)-3-Hydroxybutanoyl-CoA:NAD+ oxidoreductase | NAD + (S)-3-Hydroxybutyryl-CoA ⇌ NADH + H+ + Acetoacetyl-CoA | cytosol | 1.1.1.211, 1.1.1.35 | - | -
Beta-Acetoacetyl Coenzyme A Thiolase | 2 Acetyl-CoA ⇌ CoA + Acetoacetyl-CoA | cytosol | 2.3.1.9 | - | -
3-Hydroxyacyl-Coa Dehydrogenase | NAD + (S)-3-Hydroxybutyryl-CoA ⇌ NADH + H+ + Acetoacetyl-CoA | cytosol | 1.1.1.211, 1.1.1.35 | - | -
Long-Chain-3-Hydroxyacyl-Coa Dehydrogenase | NAD + (S)-3-Hydroxybutyryl-CoA ⇌ NADH + H+ + Acetoacetyl-CoA | cytosol | 1.1.1.211, 1.1.1.35 | - | -
Acetyl-Coa C-Acyltransferase, Putative / 3-Ketoacyl-Coa Thiolase, Putative | 2 Acetyl-CoA ⇌ CoA + Acetoacetyl-CoA | cytosol | 2.3.1.9 | - | -
Acetyl-Coa C-Acyltransferase, Putative / 3-Ketoacyl-Coa Thiolase, Putative | 2 Acetyl-CoA ⇌ CoA + Acetoacetyl-CoA | cytosol | 2.3.1.9 | - | -
Butanoyl-CoA:oxygen 2-oxidoreductase | FAD + Butyryl-CoA ⇌ Crotonyl-CoA + FADH2 | cytosol | 1.3.3.6, 1.3.8.1, 1.3.99.- | - | -
Glutaryl-CoA:(acceptor) 2,3-oxidoreductase (decarboxylating) | FAD + H+ + Glutaryl-CoA ⇌ CO2 + Crotonyl-CoA + FADH2 | cytosol | 1.3.99.7 | - | -
(S)-3-Hydroxybutanoyl-CoA hydro-lyase | (S)-3-Hydroxybutyryl-CoA ⇌ H2O + Crotonyl-CoA | cytosol | 4.2.1.-, 4.2.1.17, 4.2.1.55 | - | -
Enoyl-Coa Hydratase/Isomerase Family Protein | H2O + Crotonyl-CoA ⇌ (S)-3-Hydroxybutyryl-CoA | cytosol | 4.2.1.-, 4.2.1.17, 4.2.1.55 | - | -
(S)-3-Hydroxybutanoyl-CoA 3-epimerase | (S)-3-Hydroxybutyryl-CoA ⇌ (R)-3-Hydroxybutanoyl-CoA | cytosol | 5.1.2.3 | - | -
Probable Enoyl-Coa Hydratase/Isomerase | H2O + Crotonyl-CoA ⇌ (S)-3-Hydroxybutyryl-CoA | cytosol | 4.2.1.-, 4.2.1.17, 4.2.1.55 | - | -
Butanoyl-CoA:oxygen 2-oxidoreductase | FAD + Butyryl-CoA ⇌ Crotonyl-CoA + FADH2 | cytosol | 1.3.3.6, 1.3.8.1, 1.3.99.- | - | -
Palmitoyl-CoA:oxygen 2-oxidoreductase | FADH2 + (2E)-Hexadecenoyl-CoA → FAD + Palmitoyl-CoA | cytosol | 1.3.3.6, 1.3.8.9, 1.3.99.- | - | -
Palmitoyl-CoA:L-carnitine O-palmitoyltransferase | Palmitoyl-CoA + Carnitine ⇌ CoA + L-Palmitoylcarnitine | cytosol | 2.3.1.21 | - | -
Glutarate:CoA ligase (ADP-forming) | ATP + CoA + Glutarate ⇌ ADP + Phosphate + Glutaryl-CoA | cytosol | 6.2.1.6 | - | -
Hexadecanol:NAD+ oxidoreductase | NAD + Hexadecanol ⇌ NADH + H+ + Hexadecanal | cytosol | 1.1.1.164, 1.1.1.192 | - | -
Palmitaldehyde:NAD+ oxidoreductase | H2O + NAD + Hexadecanal ⇌ NADH + 2 H+ + Palmitate | cytosol | 1.2.1.48 | - | -
Palmitaldehyde:NAD+ oxidoreductase | H2O + NAD + Hexadecanal ⇌ NADH + 2 H+ + Palmitate | cytosol | 1.2.1.48 | - | -
Palmitaldehyde:NAD+ oxidoreductase | H2O + NAD + Hexadecanal ⇌ NADH + 2 H+ + Palmitate | cytosol | 1.2.1.48 | - | -
Hexadecanol:NAD+ oxidoreductase | NAD + Hexadecanol ⇌ NADH + H+ + Hexadecanal | cytosol | 1.1.1.164, 1.1.1.192 | - | -
Octanoyl-CoA:oxygen 2-oxidoreductase | FADH2 + (2E)-Octenoyl-CoA → FAD + Octanoyl-CoA | cytosol | 1.3.3.6, 1.3.99.-, 1.3.99.13 | - | -
Lauroyl-CoA:(acceptor) 2,3-oxidoreductase | FADH2 + (2E)-Dodecenoyl-CoA → FAD + Lauroyl-CoA | cytosol | 1.3.3.6, 1.3.99.-, 1.3.99.13 | - | -
Tetradecanoyl-CoA:(acceptor) 2,3-oxidoreductase | FADH2 + (2E)-Tetradecenoyl-CoA → FAD + Myristoyl-CoA | cytosol | 1.3.3.6, 1.3.99.-, 1.3.99.13 | - | -
Hexanoyl-CoA:(acceptor) 2,3-oxidoreductase | FADH2 + (2E)-Hexenoyl-CoA → FAD + Hexanoyl-CoA | cytosol | 1.3.3.6, 1.3.8.1, 1.3.99.- | - | -
Decanoyl-CoA:(acceptor) 2,3-oxidoreductase | FADH2 + (2E)-Decenoyl-CoA → FAD + Decanoyl-CoA | cytosol | 1.3.3.6, 1.3.99.-, 1.3.99.13 | - | -
cis,cis-3,6-Dodecadienoyl-CoA delta3-cis-delta2-trans-isomerase | cis,cis-3,6-Dodecadienoyl-CoA ⇌ trans,cis-Lauro-2,6-dienoyl-CoA | cytosol | 5.3.3.8 | - | -
primary_alcohol:NAD+ oxidoreductase | NAD + 1-Alcohol ⇌ NADH + H+ + RCHO | cytosol | 1.1.1.1, 1.1.1.71 | - | -
Aldehyde:NAD+ oxidoreductase | H2O + NAD + RCHO ⇌ NADH + 2 H+ + Fatty acid | cytosol | 1.2.1.3, 1.2.1.5 | - | -
Palmitoyl-CoA:oxygen 2-oxidoreductase | FADH2 + (2E)-Hexadecenoyl-CoA → FAD + Palmitoyl-CoA | cytosol | 1.3.3.6, 1.3.8.9, 1.3.99.- | - | -
Octanoyl-CoA:oxygen 2-oxidoreductase | FADH2 + (2E)-Octenoyl-CoA → FAD + Octanoyl-CoA | cytosol | 1.3.3.6, 1.3.99.-, 1.3.99.13 | - | -
Lauroyl-CoA:(acceptor) 2,3-oxidoreductase | FADH2 + (2E)-Dodecenoyl-CoA → FAD + Lauroyl-CoA | cytosol | 1.3.3.6, 1.3.99.-, 1.3.99.13 | - | -
Tetradecanoyl Coa Acceptor 2 3 Oxidoreductase | FADH2 + (2E)-Tetradecenoyl-CoA → FAD + Myristoyl-CoA | cytosol | 1.3.3.6, 1.3.99.-, 1.3.99.13 | - | -
Hexanoyl-CoA:(acceptor) 2,3-oxidoreductase | FADH2 + (2E)-Hexenoyl-CoA → FAD + Hexanoyl-CoA | cytosol | 1.3.3.6, 1.3.8.1, 1.3.99.- | - | -
Decanoyl-CoA:(acceptor) 2,3-oxidoreductase | FADH2 + (2E)-Decenoyl-CoA → FAD + Decanoyl-CoA | cytosol | 1.3.3.6, 1.3.99.-, 1.3.99.13 | - | -